A KEGG organism pathway
Organism: Glaesserella parasuis ZJ0906 (Prokaryotes > Bacteria > other Gammaproteobacteria > Glaesserella)
Projected from a reference pathway through KEGG orthologs, so not all of it need apply to this organism.

## Reaction sequence 1
(1) Carbamoyl phosphate + L-Ornithine => L-Citrulline. Carbamoyl phosphate + L-Ornithine <=> Orthophosphate + L-Citrulline (R01398, EC 2.1.3.3). Catalysed by ornithine carbamoyltransferase: K756_04635.
(2) L-Citrulline + L-Aspartate => N-(L-Arginino)succinate. ATP + L-Citrulline + L-Aspartate <=> AMP + Diphosphate + N-(L-Arginino)succinate (R01954, EC 6.3.4.5). Catalysed by argininosuccinate synthase: K756_02190.
(3) N-(L-Arginino)succinate => L-Arginine + Fumarate. N-(L-Arginino)succinate <=> Fumarate + L-Arginine (R01086, EC 4.3.2.1). Catalysed by argininosuccinate lyase: K756_02635.

## Reaction sequence 2 (genes listed for only part of it)
(1) Ammonia => L-Glutamine. ATP + L-Glutamate + Ammonia <=> ADP + Orthophosphate + L-Glutamine (R00253, EC 6.3.1.2). Catalysed by glutamine synthetase: K756_11115.
(2) L-Glutamine => Carbamoyl phosphate. 2 ATP + L-Glutamine + HCO3- + H2O <=> 2 ADP + Orthophosphate + L-Glutamate + Carbamoyl phosphate (R00575, EC 6.3.5.5). Catalysed by carbamoyl-phosphate synthase large subunit: carB (K756_08930); carbamoyl-phosphate synthase small subunit: K756_08925.
(3) Carbamoyl phosphate => L-Citrulline. Reaction R01398 (K756_04635), as in step 1 of reaction sequence 1.
(4) L-Citrulline => N-(L-Arginino)succinate. Reaction R01954 (K756_02190), as in step 2 of reaction sequence 1.
(5) N-(L-Arginino)succinate => L-Arginine. Reaction R01086 (K756_02635), as in step 3 of reaction sequence 1.
(6) L-Arginine => CO2 + Ammonia. Reaction R13308. No gene is listed for this step.

## Further reactions
  N-Acetyl-L-citrulline => L-Citrulline. N-Acetyl-L-citrulline + H2O <=> Acetate + L-Citrulline (R09107, EC 3.5.1.16). Catalysed by acetylornithine deacetylase: K756_03650.
  N-Acetylornithine => L-Ornithine. N-Acetylornithine + H2O <=> Acetate + L-Ornithine (R00669, EC 3.5.1.16). Catalysed by acetylornithine deacetylase: K756_03650.
  L-Glutamine => Ammonia. L-Glutamine + H2O <=> L-Glutamate + Ammonia (R00256, EC 6.3.5.5). Catalysed by carbamoyl-phosphate synthase large subunit: carB; carbamoyl-phosphate synthase small subunit: K756_08925.
  2-Oxoglutarate => L-Glutamate. L-Alanine + 2-Oxoglutarate <=> Pyruvate + L-Glutamate (R00258, EC 2.6.1.2). Catalysed by alanine-synthesizing transaminase: K756_00375.
  2-Oxoglutarate => L-Glutamate. L-Aspartate + 2-Oxoglutarate <=> Oxaloacetate + L-Glutamate (R00355, EC 2.6.1.1). Catalysed by aspartate aminotransferase: K756_04415.

This pathway is Arginine biosynthesis - Glaesserella parasuis ZJ0906.
KEGG pathway hpaz00220
Class: Metabolism > Amino acid metabolism

## Modules complete in this genome
  Arginine biosynthesis, ornithine => arginine (M00844)
